A KEGG organism pathway
Organism: Klebsiella pneumoniae subsp. pneumoniae ATCC 43816 KPPR1 (Prokaryotes > Bacteria > Enterobacteria > Klebsiella)
The steps and any description are KEGG's general ones. This genome's genes are matched to them by orthology.

## Reaction sequence 1
1) L-Lysine => Cadaverine. L-Lysine <=> Cadaverine + CO2 (R00462, EC 4.1.1.18). Catalysed by lysine decarboxylase: cadA (VK055_2051), VK055_2366.
2) Cadaverine => 5-Aminopentanal. Cadaverine + 2-Oxoglutarate <=> 5-Aminopentanal + L-Glutamate (R12214, EC 2.6.1.82). Catalysed by putrescine aminotransferase: ygjG (VK055_3967).
3) 5-Aminopentanal => 5-Aminopentanoate. 5-Aminopentanal + NAD+ + H2O <=> 5-Aminopentanoate + NADH + H+ (R12215, EC 1.2.1.19). Catalysed by aminobutyraldehyde dehydrogenase: ydcW (VK055_0557).
4) 5-Aminopentanoate <=> 5-Oxopentanoate. 5-Aminopentanoate + 2-Oxoglutarate <=> 5-Oxopentanoate + L-Glutamate (R02274, EC 2.6.1.48). Catalysed by 4-aminobutyrate aminotransferase / (S)-3-amino-2-methylpropionate transaminase / 5-aminovalerate transaminase: gabT (VK055_2311).
5) 5-Oxopentanoate <=> Glutarate. 5-Oxopentanoate + NAD+ + H2O <=> Glutarate + NADH + H+ (R02401, EC 1.2.1.20). Catalysed by succinate-semialdehyde dehydrogenase / glutarate-semialdehyde dehydrogenase: VK055_1465, VK055_2310, VK055_2667.
6) Glutarate + 2-Oxoglutarate => (S)-2-Hydroxyglutarate + Succinate. Glutarate + 2-Oxoglutarate + Oxygen <=> (S)-2-Hydroxyglutarate + Succinate + CO2 (R12216, EC 1.14.11.64). Catalysed by glutarate dioxygenase: VK055_2308.
7) (S)-2-Hydroxyglutarate => 2-Oxoglutarate. (S)-2-Hydroxyglutarate + Quinone <=> 2-Oxoglutarate + Hydroquinone (R12217, EC 1.1.5.13). Catalysed by (S)-2-hydroxyglutarate dehydrogenase: VK055_2309.

## Reaction sequence 2 (genes listed for only part of it)
1) L-Lysine => 5-Aminopentanamide. Reaction R00449. No gene is listed for this step.
2) 5-Aminopentanamide => 5-Aminopentanoate. Reaction R02273. No gene is listed for this step.
3) 5-Aminopentanoate <=> 5-Oxopentanoate. Reaction R02274 (gabT), as in step 4 of reaction sequence 1.
4) 5-Oxopentanoate <=> Glutarate. Reaction R02401 (VK055_1465, VK055_2310, VK055_2667), as in step 5 of reaction sequence 1.
5) Glutarate + 2-Oxoglutarate => (S)-2-Hydroxyglutarate + Succinate. Reaction R12216 (VK055_2308), as in step 6 of reaction sequence 1.
6) (S)-2-Hydroxyglutarate => 2-Oxoglutarate. Reaction R12217 (VK055_2309), as in step 7 of reaction sequence 1.
7) From the product of step 4: Glutarate => Glutaryl-CoA. Reaction R13035. No gene is listed for this step.
8) Glutaryl-CoA => Crotonoyl-CoA. Reaction R02488. No gene is listed for this step.
9) Crotonoyl-CoA => (S)-3-Hydroxybutanoyl-CoA. (S)-3-Hydroxybutanoyl-CoA <=> Crotonoyl-CoA + H2O (R03026, EC 4.2.1.17). Catalysed by enoyl-CoA hydratase: VK055_1036; 3-hydroxyacyl-CoA dehydrogenase / enoyl-CoA hydratase / 3-hydroxybutyryl-CoA epimerase: fadJ (VK055_4790); 3-hydroxyacyl-CoA dehydrogenase / enoyl-CoA hydratase / 3-hydroxybutyryl-CoA epimerase / enoyl-CoA isomerase: fadB (VK055_3135).
10) (S)-3-Hydroxybutanoyl-CoA <=> Acetoacetyl-CoA. (S)-3-Hydroxybutanoyl-CoA + NAD+ <=> Acetoacetyl-CoA + NADH + H+ (R01975, EC 1.1.1.35). Catalysed by 3-hydroxyacyl-CoA dehydrogenase / enoyl-CoA hydratase / 3-hydroxybutyryl-CoA epimerase: fadJ; 3-hydroxyacyl-CoA dehydrogenase / enoyl-CoA hydratase / 3-hydroxybutyryl-CoA epimerase / enoyl-CoA isomerase: fadB.
11) Acetoacetyl-CoA => Acetyl-CoA. 2 Acetyl-CoA <=> CoA + Acetoacetyl-CoA (R00238, EC 2.3.1.9). Catalysed by acetyl-CoA C-acetyltransferase: VK055_0413, VK055_0789, VK055_4254, thlA (VK055_4877).

## Further reactions
- L-Lysine <=> D-Lysine (R00460, EC 5.1.1.10). Catalysed by amino-acid racemase: VK055_4271.
- Delta1-Piperideine-2-carboxylate => L-Pipecolate. L-Pipecolate + NADP+ <=> Delta1-Piperideine-2-carboxylate + NADPH + H+ (R02203, EC 1.5.1.21). Catalysed by delta1-piperideine-2-carboxylate reductase: dpkA (VK055_2646).
- 2-Oxoadipate => (R)-2-Hydroxyglutarate. 2-Oxoadipate + Oxygen <=> (R)-2-Hydroxyglutarate + CO2 (R13011, EC 1.13.11.93). Catalysed by 2-oxoadipate dioxygenase/decarboxylase: VK055_0531.
- (R)-2-Hydroxyglutarate <=> 2-Oxoglutarate (R13036, EC 1.1.-.-). Catalysed by (R)-2-hydroxyglutarate dehydrogenase: VK055_0300.
- [Dihydrolipoyllysine-residue succinyltransferase] S-glutaryldihydrolipoyllysine => Glutaryl-CoA. Glutaryl-CoA + Enzyme N6-(dihydrolipoyl)lysine <=> CoA + [Dihydrolipoyllysine-residue succinyltransferase] S-glutaryldihydrolipoyllysine (R02571, EC 2.3.1.61). Catalysed by 2-oxoglutarate dehydrogenase E2 component (dihydrolipoamide succinyltransferase): sucB (VK055_1795).
- Enzyme N6-(dihydrolipoyl)lysine => Enzyme N6-(lipoyl)lysine. Enzyme N6-(dihydrolipoyl)lysine + NAD+ <=> Enzyme N6-(lipoyl)lysine + NADH + H+ (R07618, EC 1.8.1.4). Catalysed by dihydrolipoyl dehydrogenase: lpdA (VK055_2296), lpdA2 (VK055_2450).
- Acetoacetate + Butanoyl-CoA => Acetoacetyl-CoA. Butanoyl-CoA + Acetoacetate <=> Butanoic acid + Acetoacetyl-CoA (R01365, EC 2.8.3.9). Catalysed by acetate CoA/acetoacetate CoA-transferase alpha subunit: ctfA (VK055_4880); acetate CoA/acetoacetate CoA-transferase beta subunit: atoA (VK055_4879).

## Compounds on the reference map, across all species
Acetyl-CoA; 2-Oxoglutarate; Glycine; Succinate; L-Lysine; Thiamin diphosphate; Butanoyl-CoA; Acetoacetate; 2-Oxoadipate; Acetoacetyl-CoA; L-Pipecolate; 5-Aminopentanoate; N6-(L-1,3-Dicarboxypropyl)-L-lysine; (S)-2,3,4,5-Tetrahydropyridine-2-carboxylate; Carnitine; Glutarate; Glutaryl-CoA; D-Lysine; Crotonoyl-CoA; L-2-Aminoadipate; 5-Aminopentanamide; (R)-2-Hydroxyglutarate; (3S)-3,6-Diaminohexanoate; (S)-3-Hydroxybutanoyl-CoA; 4-Trimethylammoniobutanal; 4-Trimethylammoniobutanoate; (3S,5S)-3,5-Diaminohexanoate; Procollagen 5-hydroxy-L-lysine; (3S)-3-Hydroxy-N6,N6,N6-trimethyl-L-lysine; Cadaverine; Protein lysine; N6-Acetyl-L-lysine; 5-Acetamidopentanoate; (S)-2-Hydroxyglutarate; 6-Amino-2-oxohexanoate; 5-Oxopentanoate; 5-Phosphooxy-L-lysine; (S)-5-Amino-3-oxohexanoic acid; N6,N6,N6-Trimethyl-L-lysine; D-Lysopine; L-2-Aminoadipate 6-semialdehyde; Delta1-Piperideine-2-carboxylate; 5-(D-Galactosyloxy)-L-lysine-procollagen; (2R,5S)-2,5-Diaminohexanoate; L-3-Aminobutyryl-CoA; Protein N6-methyl-L-lysine; Protein N6,N6-dimethyl-L-lysine; Protein N6,N6,N6-trimethyl-L-lysine; 6-Acetamido-2-oxohexanoate; 2-Amino-5-oxohexanoate; [Dihydrolipoyllysine-residue succinyltransferase] S-glutaryldihydrolipoyllysine; 5-Aminopentanal; Enzyme N6-(lipoyl)lysine; Enzyme N6-(dihydrolipoyl)lysine; L-Hydroxylysine; 4-Carboxy-1-hydroxybutyryl-ThPP

This pathway is Lysine degradation - Klebsiella pneumoniae subsp. pneumoniae ATCC 43816 KPPR1.
KEGG pathway kpt00310
Class: Metabolism > Amino acid metabolism

## Modules complete in this genome
- Lysine degradation, bacteria, L-lysine => succinate (M00956)

## Related pathways
- Citrate cycle (TCA cycle); Lysine biosynthesis; Biotin metabolism
